Fatty acid oxidation in Streptococcus pyogenes MGAS9429
Subsystem of AGORA 1.03 Streptococcus pyogenes MGAS9429, a genome-scale metabolic model of Streptococcus pyogenes MGAS9429. It holds 8 reactions and 6 genes.

reaction | equation | compartment | EC | gene rule | PMID
acetyl-CoA C-acyltransferase (butanoyl-CoA) (r) | Acetyl-CoA + Butanoyl-CoA ⇌ 3-Oxohexanoyl-CoA + CoA | cytosol | 2.3.1.16, 2.3.1.9 | (g.1107.peg.1430 or g.1107.peg.937 or g.1107.peg.367) or (g.1107.peg.367 or g.1107.peg.937 or g.1107.peg.1430) | -
acetyl-CoA C-acyltransferase (hexanoyl-CoA) (r) | Acetyl-CoA + Hexanoyl-CoA (n-C6:0CoA) ⇌ 3-Oxooctanoyl-CoA + CoA | cytosol | 2.3.1.9 | g.1107.peg.1430 or g.1107.peg.367 or g.1107.peg.937 | -
acetyl-CoA C-acyltransferase (octanoyl-CoA) (r) | Acetyl-CoA + Octanoyl-CoA (n-C8:0CoA) ⇌ 3-Oxodecanoyl-CoA + CoA | cytosol | 2.3.1.16, 2.3.1.9 | g.1107.peg.1430 or g.1107.peg.367 or g.1107.peg.937 | -
acetyl-CoA C-acyltransferase (decanoyl-CoA) (r) | Acetyl-CoA + Decanoyl-CoA (n-C10:0CoA) ⇌ 3-Oxododecanoyl-CoA + CoA | cytosol | 2.3.1.9 | g.1107.peg.937 or g.1107.peg.367 or g.1107.peg.1430 | -
acetyl-CoA C-acyltransferase (dodecanoyl-CoA) (r) | Acetyl-CoA + Dodecanoyl-CoA (n-C12:0CoA) ⇌ 3-Oxotetradecanoyl-CoA + CoA | cytosol | 2.3.1.16, 2.3.1.9 | g.1107.peg.1430 or g.1107.peg.937 or g.1107.peg.367 | -
acetyl-CoA C-acyltransferase (tetradecanoyl-CoA) (r) | Acetyl-CoA + Tetradecanoyl-CoA (n-C14:0CoA) ⇌ 3-oxopalmitoyl-CoA(4-) + CoA | cytosol | 2.3.1.155, 2.3.1.16, 2.3.1.9 | g.1107.peg.367 or g.1107.peg.937 or g.1107.peg.1430 | -
Acetyl Coenzyme A Acp Transacylase | acyl carrier protein + Acetyl-CoA ⇌ Acetyl-ACP + CoA | cytosol | 2.3.1.-, 2.3.1.179, 2.3.1.180 | g.1107.peg.566 and g.1107.peg.791 | -
Malonyl Coenzyme A-Acp Transacylase | acyl carrier protein + Malonyl-CoA ⇌ CoA + Malonyl-[acyl-carrier protein] | cytosol | 2.3.1.-, 2.3.1.0, 2.3.1.39 | g.1107.peg.926 | -